One subsystem of AGORA2 Escherichia coli KTE6, a genome-scale metabolic model of Escherichia coli KTE6, version 2.01: 22 reactions and 45 genes.

- L-aspartate + ATP -> 4-Phospho-L-aspartate + ADP in the cytosol. aspartate kinase, irreversible, encoded by 1169327.3.1722.peg or 1169327.3.1809.peg or 1169327.3.2232.peg.
- L-Aspartate 4-semialdehyde + Nicotinamide adenine dinucleotide phosphate + hydrogenphosphate <-> 4-Phospho-L-aspartate + proton + Nicotinamide adenine dinucleotide phosphate - reduced in the cytosol. aspartate-semialdehyde dehydrogenase (EC 1.2.1.11), encoded by 1169327.3.1114_2.peg or 1169327.3.4860_2.peg. MetaNetX MNXR832.
- Choline + Nicotinamide adenine dinucleotide -> betaine aldehyde + proton + Nicotinamide adenine dinucleotide - reduced in the cytosol. choline dehydrogenase (EC 1.1.1.-, 1.1.1.1), encoded by (WCG_RS12245 or WP_001159129.1) or (WCG_RS16660 or WCG_RS10635 or WCG_RS06775 or WP_000645210.1 or WCG_RS18415 or WCG_RS14555 or WP_001058802.1 or WP_001531240.1 or WCG_RS05965 or WP_000737372.1 or WCG_RS12180 or WP_000646085.1 or WP_000234742.1). Rhea 33054; KEGG R08557; MetaNetX MNXR96697.
- betaine aldehyde + Water + Nicotinamide adenine dinucleotide -> glycine betaine + 2 proton + Nicotinamide adenine dinucleotide - reduced in the cytosol. betaine-aldehyde dehydrogenase (EC 1.2.1.8), encoded by WCG_RS12240. Rhea 15308; KEGG R02565; MetaNetX MNXR96237.
- betaine aldehyde + Water + Nicotinamide adenine dinucleotide phosphate -> glycine betaine + 2 proton + Nicotinamide adenine dinucleotide phosphate - reduced in the cytosol. betaine-aldehyde dehydrogenase (EC 1.2.1.8), encoded by WCG_RS12240. Rhea 30070; KEGG R02566; MetaNetX MNXR96238.
- L-homoserine + Nicotinamide adenine dinucleotide <-> L-Aspartate 4-semialdehyde + proton + Nicotinamide adenine dinucleotide - reduced in the cytosol. homoserine dehydrogenase (NADH) (EC 1.1.1.3), encoded by 1169327.3.1722_1.peg or 1169327.3.2232_1.peg. MetaNetX MNXR3044.
- L-homoserine + Nicotinamide adenine dinucleotide phosphate <-> L-Aspartate 4-semialdehyde + proton + Nicotinamide adenine dinucleotide phosphate - reduced in the cytosol. homoserine dehydrogenase (NADPH) (EC 1.1.1.3), encoded by 1169327.3.1722.peg or 1169327.3.2232.peg. MetaNetX MNXR3045.
- ATP + L-homoserine -> ADP + proton + O-phosphonato-L-homoserine(2-) in the cytosol. homoserine kinase (EC 2.7.1.39), encoded by 1169327.3.2233_6.peg. Rhea 13988; KEGG R01771; MetaNetX MNXR100737.
- Water + O-phosphonato-L-homoserine(2-) -> hydrogenphosphate + L-threonine in the cytosol. Threonine Synthase (EC 4.2.3.1), encoded by 1169327.3.2234.peg. KEGG R01466; MetaNetX MNXR104846.
- L-threonine -> Acetaldehyde + Glycine in the cytosol. Threonine aldolase, encoded by 1169327.3.3093.peg.
- Glycine + proton + Lipoylprotein -> S-Aminomethyldihydrolipoylprotein + Carbon dioxide in the cytosol. glycine-cleavage complex (EC 1.4.4.2), encoded by WCG_RS22340. MetaNetX MNXR55549.
- S-Aminomethyldihydrolipoylprotein + 5,6,7,8-Tetrahydrofolate -> Dihydrolipolprotein + 5,10-Methylenetetrahydrofolate + Ammonium in the cytosol. glycine cleavage complex (EC 2.1.2.10), encoded by (WCG_RS22330 and WCG_RS22335) or (WCG_RS00655 or WP_001028626.1). MetaNetX MNXR82977.
- Dihydrolipolprotein + Nicotinamide adenine dinucleotide -> proton + Lipoylprotein + Nicotinamide adenine dinucleotide - reduced in the cytosol. glycine-cleavage complex (EC 1.8.1.4), encoded by WCG_RS13280 or (WCG_RS22335 and WCG_RS22340) or unknown genes and WCG_RS22335). MetaNetX MNXR2572.
- L-serine + 5,6,7,8-Tetrahydrofolate <-> Glycine + Water + 5,10-Methylenetetrahydrofolate in the cytosol. Glycine Hydroxymethyltransferase, Reversible (EC 2.1.2.1), encoded by 1169327.3.5062.peg. Rhea 15484; KEGG R00945; MetaNetX MNXR100142.
- Acetyl-CoA + Glycine <-> L-2-amino-3-oxobutanoic acid + Coenzyme A in the cytosol. glycine C-acetyltransferase (EC 2.3.1.29), encoded by 1169327.3.1320_4.peg or 1169327.3.647_5.peg. MetaNetX MNXR69171.
- Nicotinamide adenine dinucleotide + L-threonine -> L-2-amino-3-oxobutanoic acid + proton + Nicotinamide adenine dinucleotide - reduced in the cytosol. L-threonine dehydrogenase (EC 1.1.1.103), encoded by 1169327.3.1319.peg. MetaNetX MNXR69968.
- L-threonine -> 2-Oxobutanoate + Ammonium in the cytosol. L-Threonine Deaminase (EC 4.3.1.19), encoded by 1169327.3.1534_3.peg or 1169327.3.801_2.peg. KEGG R00996; MetaNetX MNXR104714.
- Water + proton + O-Carbamoyl-L-serine <-> Carbon dioxide + 2 Ammonium + Pyruvate in the cytosol. O-carbamoyl-L-serine ammonia-lyase (decarboxylating; pyruvate-forming), encoded by WP_000626404.1.
- 3-Phospho-D-glycerate + Nicotinamide adenine dinucleotide <-> 3-phosphonatooxypyruvate(3-) + proton + Nicotinamide adenine dinucleotide - reduced in the cytosol. 3-Phospho-D-glycerateNAD+ 2-oxidoreductase (EC 1.1.1.95), encoded by 1169327.3.3362.peg or 1169327.3.368.peg. MetaNetX MNXR4184.
- 3-phosphonatooxypyruvate(3-) + L-glutamate -> 2-Oxoglutarate + O-Phospho-L-serine in the cytosol. Phosphoserine Transaminase (EC 2.6.1.52), encoded by 1169327.3.3199_2.peg. Rhea 14332; KEGG R04173; MetaNetX MNXR103225.
- Water + O-Phospho-L-serine -> hydrogenphosphate + L-serine in the cytosol. Phosphoserine Phosphatase (L-Serine) (EC 3.1.3.3), encoded by 1169327.3.2215_4.peg. Rhea 21211; KEGG R00582; MetaNetX MNXR103260.
- D-serine -> Ammonium + Pyruvate in the cytosol. d_Serine deaminase (EC 4.3.1.18), encoded by WP_000426446.1 or WCG_RS01205. MetaNetX MNXR84189.

Genes: 1169327.3.1114_2.peg, 1169327.3.4860_2.peg, 1169327.3.1722.peg, 1169327.3.1809.peg, 1169327.3.2232.peg, WCG_RS12240, WCG_RS12245, WP_001159129.1, WCG_RS16660, WCG_RS10635, WCG_RS06775, WP_000645210.1, WCG_RS18415, WCG_RS14555, WP_001058802.1, WP_001531240.1, WCG_RS05965, WP_000737372.1, WCG_RS12180, WP_000646085.1, WP_000234742.1, WCG_RS22340, WCG_RS22330, WCG_RS22335, WCG_RS00655, WP_001028626.1, WCG_RS13280, 1169327.3.5062.peg, 1169327.3.1320_4.peg, 1169327.3.647_5.peg, 1169327.3.1722_1.peg, 1169327.3.2232_1.peg, 1169327.3.2233_6.peg, WP_000626404.1, 1169327.3.3362.peg, 1169327.3.368.peg, 1169327.3.3199_2.peg, 1169327.3.2215_4.peg, WP_000426446.1, WCG_RS01205, 1169327.3.3093.peg, 1169327.3.1319.peg, 1169327.3.1534_3.peg, 1169327.3.801_2.peg, 1169327.3.2234.peg

Subsystem: Glycine, serine, alanine, and threonine metabolism